Path2Models BMID000000142068: Valine, leucine and isoleucine degradation
Organism: Chlamydia trachomatis L2b/Ams1
14 reactions and 10 genes.
The model assigns no subsystems; reactions are grouped by the KEGG pathway of their KEGG reaction, so a group may be only a fragment of its pathway. Arrows are two-way because the pipeline did not curate directions.

1. R07600 (MNXR60444_i), EC 1.2.4.4
   H(+) + [Dihydrolipoyllysine-residue (2-methylpropanoyl)transferase] S-(2-methylpropanoyl)dihydrolipoyllysine + Thiamine diphosphate <-> 2-Methyl-1-hydroxypropyl-TPP + Enzyme N6-(lipoyl)lysine  (intracellular)
   Genes: L2BAMS1_00351

2. R07599 (MNXR60443_i), EC 1.2.4.4
   2 H(+) + 3-methyl-2-oxobutanoate + Thiamine diphosphate <-> CO(2) + 2-Methyl-1-hydroxypropyl-TPP  (intracellular)
   Genes: L2BAMS1_00351

3. R07603 (MNXR60447_i), EC 1.2.4.4
   2 H(+) + (S)-3-methyl-2-oxovalerate + Thiamine diphosphate <-> CO(2) + 2-Methyl-1-hydroxybutyl-TPP  (intracellular)
   Genes: L2BAMS1_00351 or L2BAMS1_00584

4. R07604 (MNXR60448_i), EC 1.2.4.4
   H(+) + [Dihydrolipoyllysine-residue (2-methylpropanoyl)transferase] S-(2-methylbutanoyl)dihydrolipoyllysine + Thiamine diphosphate <-> 2-Methyl-1-hydroxybutyl-TPP + Enzyme N6-(lipoyl)lysine  (intracellular)
   Genes: L2BAMS1_00351 or L2BAMS1_00584

5. enzyme N6-(dihydrolipoyl)lysine:NAD+ oxidoreductase (MNXR60456_i), EC 1.8.1.4
   H(+) + NADH(2-) + Enzyme N6-(lipoyl)lysine <-> dihydrolipoylprotein + NAD(+)  (intracellular)
   Genes: L2BAMS1_00584 or L2BAMS1_00056 or L2BAMS1_00057 or L2BAMS1_00414 or L2BAMS1_00351 or L2BAMS1_00250 or L2BAMS1_00251 or L2BAMS1_00252

6. (S)-2-methylbutanoyl-CoA:enzyme N6-(dihydrolipoyl)lysine S-(2-methylbutanoyl)transferase (MNXR59455_i), EC 2.3.1.168
   dihydrolipoylprotein + 2-methylbutanoyl-CoA <-> CoA + [Dihydrolipoyllysine-residue (2-methylpropanoyl)transferase] S-(2-methylbutanoyl)dihydrolipoyllysine  (intracellular)
   Genes: L2BAMS1_00351 or L2BAMS1_00584

7. (3R)-beta-leucine:NAD+ oxidoreductase(deaminating) (MNXR15507_i), EC 1.4.1.9
   H2O + (3R)-beta-leucine zwitterion + NAD(+) <-> H(+) + NADH(2-) + NH4(+) + 3-oxo-4-methylpentanoate  (intracellular)
   Genes: L2BAMS1_00821

8. L-leucine:NAD+ oxidoreductase (deaminating) (MNXR5732_i), EC 1.4.1.9
   H(+) + NADH(2-) + NH4(+) + 4-methyl-2-oxopentanoate <-> L-leucine zwitterion + H2O + NAD(+)  (intracellular)
   Genes: L2BAMS1_00821 or MetaCyc_GJU4_822_MONOMER

9. L-Leucine:2-oxoglutarate aminotransferase (MNXR31792_i), EC 2.6.1.42, 2.6.1.6, 2.6.1.67
   4-methyl-2-oxopentanoate + L-glutamate <-> L-leucine zwitterion + 2-oxoglutarate  (intracellular)
   Genes: L2BAMS1_00821

10. L-Valine:2-oxoglutarate aminotransferase (MNXR32586_i), EC 2.6.1.42, 2.6.1.6
   3-methyl-2-oxobutanoate + L-glutamate <-> L-valine zwitterion + 2-oxoglutarate  (intracellular)
   Genes: L2BAMS1_00821

11. L-Isoleucine:2-oxoglutarate aminotransferase (MNXR31743_i), EC 2.6.1.42, 2.6.1.67
   2-oxoglutarate + L-isoleucine zwitterion <-> (S)-3-methyl-2-oxovalerate + L-glutamate  (intracellular)
   Genes: L2BAMS1_00821

12. L-Valine:NAD+ oxidoreductase(deaminating) (MNXR14818_i), EC 1.4.1.23, 1.4.1.9
   H(+) + NADH(2-) + NH4(+) + 3-methyl-2-oxobutanoate <-> L-valine zwitterion + H2O + NAD(+)  (intracellular)
   Genes: L2BAMS1_00821

13. R07602 (MNXR60446_i), EC 1.2.4.4
   H(+) + [Dihydrolipoyllysine-residue (2-methylpropanoyl)transferase] S-(3-methylbutanoyl)dihydrolipoyllysine + Thiamine diphosphate <-> 3-Methyl-1-hydroxybutyl-TPP + Enzyme N6-(lipoyl)lysine  (intracellular)
   Genes: L2BAMS1_00351

14. R07601 (MNXR60445_i), EC 1.2.4.4
   2 H(+) + 4-methyl-2-oxopentanoate + Thiamine diphosphate <-> CO(2) + 3-Methyl-1-hydroxybutyl-TPP  (intracellular)
   Genes: L2BAMS1_00351